Lipids in Lysinibacillus fusiformis RB 21
Subsystem of EMBL GEMs Lysinibacillus fusiformis RB 21, a genome-scale metabolic model of Lysinibacillus fusiformis RB 21. It holds 6 reactions and 7 genes.
The model file names no subsystems; reactions are grouped by the subsystem or pathway that their identifiers have in BiGG, VMH, KEGG or MetaCyc, so a group may be only a fragment of its pathway.

reaction | equation | compartment | EC | gene rule | PMID
ACACT5r_1: Acetyl CoA C acyltransferase  decanoyl CoA | Acetyl-CoA + Decanoyl CoA <=> 3-Oxododecanoyl-CoA + CoA | cytosol | 2.3.1.16 | HR49_RS05030 [WP_036120015_1] | -
ACACT6r_1: Acetyl CoA C acyltransferase  dodecanoyl CoA | Acetyl-CoA + Dodecanoyl CoA n C120CoA <=> 3-Oxotetradecanoyl-CoA + CoA | cytosol | - | HR49_RS05030 [WP_036120015_1] | -
ACOAD20: Acyl CoA dehydrogenase  2 methylbutnoyl CoA | O2 + 2 2-Methylbutanoyl-CoA => 2 H2O + 2 Trans-2-Methylbut-2-enoyl-CoA | cytosol | 1.3.99.2 | HR49_RS05035 [WP_036120012_1] or HR49_RS00520 [WP_036121740_1] or HR49_RS21570 [WP_036122805_1] | -
ACOAD4_1: Acyl CoA dehydrogenase  decanoyl CoA | NAD+ + Decanoyl CoA <=> Trans-Dec-2-enoyl-CoA + H+ + NADH | cytosol | 1.1.1, 1.3.99.3 | HR49_RS21145 [WP_036122992_1] or HR49_RS21140 [WP_036122994_1] | -
ACOAD5_1: Acyl CoA dehydrogenase  dodecanoyl CoA | NAD+ + Dodecanoyl CoA n C120CoA <=> H+ + NADH + Trans Dodec 2 enoyl CoA | cytosol | - | HR49_RS21145 [WP_036122992_1] or HR49_RS21140 [WP_036122994_1] | -
HACOADr: 3 hydroxyacyl CoA dehydrogenase | NAD+ + 3-Hydroxy-2-methylpropanoate => H+ + NADH + S Methylmalonate semialdehyde | cytosol | - | HR49_RS05025 [WP_036120018_1] | -

Genes: HR49_RS05030, HR49_RS05035, HR49_RS00520, HR49_RS21570, HR49_RS21145, HR49_RS21140, HR49_RS05025